Fatty acid metabolism - Fructilactobacillus cliffordii
KEGG pathway fcli01212
Organism: Fructilactobacillus cliffordii (Prokaryotes > Bacteria > Bacilli > Fructilactobacillus)
Genes are placed on KEGG's reference pathway by orthology. The organism may not use every step.
Class: Pathway map

Fatty acid biosynthesis, elongation (module M00083, complete in this genome)
1. Acetyl-[acyl-carrier protein] + Malonyl-[acyl-carrier protein] => Acetoacetyl-[acp]. Acetyl-[acyl-carrier protein] + Malonyl-[acyl-carrier protein] <=> Acetoacetyl-[acp] + CO2 + Acyl-carrier protein (R04355, EC 2.3.1.179). Catalysed by 3-oxoacyl-[acyl-carrier-protein] synthase II: fabF (M3M38_03580).
2. Acetoacetyl-[acp] => (3R)-3-Hydroxybutanoyl-[acyl-carrier protein]. (3R)-3-Hydroxybutanoyl-[acyl-carrier protein] + NADP+ <=> Acetoacetyl-[acp] + NADPH + H+ (R04533, EC 1.1.1.100). Catalysed by 3-oxoacyl-[acyl-carrier protein] reductase: fabG (M3M38_03585).
3. (3R)-3-Hydroxybutanoyl-[acyl-carrier protein] => But-2-enoyl-[acyl-carrier protein]. (3R)-3-Hydroxybutanoyl-[acyl-carrier protein] <=> But-2-enoyl-[acyl-carrier protein] + H2O (R04428, EC 4.2.1.59). Catalysed by 3-hydroxyacyl-[acyl-carrier-protein] dehydratase: M3M38_03570, fabZ (M3M38_03605).
4. But-2-enoyl-[acyl-carrier protein] => Butyryl-[acp]. Butyryl-[acp] + NAD+ <=> But-2-enoyl-[acyl-carrier protein] + NADH + H+ (R04429, EC 1.3.1.9). Catalysed by enoyl-[acyl-carrier protein] reductase I: fabI (M3M38_03550); enoyl-[acyl-carrier protein] reductase II: M3M38_05800. Alternatively: Butyryl-[acp] + NADP+ <=> But-2-enoyl-[acyl-carrier protein] + NADPH + H+ (R04430, EC 1.3.1.10). Catalysed by enoyl-[acyl-carrier protein] reductase I: fabI.
5. Butyryl-[acp] + Malonyl-[acyl-carrier protein] => 3-Oxohexanoyl-[acp]. Butyryl-[acp] + Malonyl-[acyl-carrier protein] <=> 3-Oxohexanoyl-[acp] + CO2 + Acyl-carrier protein (R04952, EC 2.3.1.179). Catalysed by 3-oxoacyl-[acyl-carrier-protein] synthase II: fabF.
6. 3-Oxohexanoyl-[acp] => (3R)-3-Hydroxyhexanoyl-[acyl-carrier protein]. (3R)-3-Hydroxyhexanoyl-[acyl-carrier protein] + NADP+ <=> 3-Oxohexanoyl-[acp] + NADPH + H+ (R04953, EC 1.1.1.100). Catalysed by 3-oxoacyl-[acyl-carrier protein] reductase: fabG.
7. (3R)-3-Hydroxyhexanoyl-[acyl-carrier protein] => trans-Hex-2-enoyl-[acp]. (3R)-3-Hydroxyhexanoyl-[acyl-carrier protein] <=> trans-Hex-2-enoyl-[acp] + H2O (R04954, EC 4.2.1.59). Catalysed by 3-hydroxyacyl-[acyl-carrier-protein] dehydratase: M3M38_03570, fabZ.
8. trans-Hex-2-enoyl-[acp] => Hexanoyl-[acp]. Hexanoyl-[acp] + NAD+ <=> trans-Hex-2-enoyl-[acp] + NADH + H+ (R04955, EC 1.3.1.9). Catalysed by enoyl-[acyl-carrier protein] reductase I: fabI; enoyl-[acyl-carrier protein] reductase II: M3M38_05800. Alternatively: Hexanoyl-[acp] + NADP+ <=> trans-Hex-2-enoyl-[acp] + NADPH + H+ (R04956, EC 1.3.1.10). Catalysed by enoyl-[acyl-carrier protein] reductase I: fabI.
9. Hexanoyl-[acp] + Malonyl-[acyl-carrier protein] => 3-Oxooctanoyl-[acp]. Hexanoyl-[acp] + Malonyl-[acyl-carrier protein] <=> 3-Oxooctanoyl-[acp] + CO2 + Acyl-carrier protein (R04957, EC 2.3.1.179). Catalysed by 3-oxoacyl-[acyl-carrier-protein] synthase II: fabF.
10. 3-Oxooctanoyl-[acp] => (3R)-3-Hydroxyoctanoyl-[acyl-carrier protein]. (3R)-3-Hydroxyoctanoyl-[acyl-carrier protein] + NADP+ <=> 3-Oxooctanoyl-[acp] + NADPH + H+ (R04536, EC 1.1.1.100). Catalysed by 3-oxoacyl-[acyl-carrier protein] reductase: fabG.
11. (3R)-3-Hydroxyoctanoyl-[acyl-carrier protein] => trans-Oct-2-enoyl-[acp]. (3R)-3-Hydroxyoctanoyl-[acyl-carrier protein] <=> trans-Oct-2-enoyl-[acp] + H2O (R04537, EC 4.2.1.59). Catalysed by 3-hydroxyacyl-[acyl-carrier-protein] dehydratase: M3M38_03570, fabZ.
12. trans-Oct-2-enoyl-[acp] => Octanoyl-[acp]. Octanoyl-[acp] + NAD+ <=> trans-Oct-2-enoyl-[acp] + NADH + H+ (R04958, EC 1.3.1.9). Catalysed by enoyl-[acyl-carrier protein] reductase I: fabI; enoyl-[acyl-carrier protein] reductase II: M3M38_05800. Alternatively: Octanoyl-[acp] + NADP+ <=> trans-Oct-2-enoyl-[acp] + NADPH + H+ (R04959, EC 1.3.1.10). Catalysed by enoyl-[acyl-carrier protein] reductase I: fabI.
13. Octanoyl-[acp] + Malonyl-[acyl-carrier protein] => 3-Oxodecanoyl-[acp]. Octanoyl-[acp] + Malonyl-[acyl-carrier protein] <=> 3-Oxodecanoyl-[acp] + CO2 + Acyl-carrier protein (R04960, EC 2.3.1.179). Catalysed by 3-oxoacyl-[acyl-carrier-protein] synthase II: fabF.
14. 3-Oxodecanoyl-[acp] => (3R)-3-Hydroxydecanoyl-[acyl-carrier protein]. (3R)-3-Hydroxydecanoyl-[acyl-carrier protein] + NADP+ <=> 3-Oxodecanoyl-[acp] + NADPH (R04534, EC 1.1.1.100). Catalysed by 3-oxoacyl-[acyl-carrier protein] reductase: fabG.
15. (3R)-3-Hydroxydecanoyl-[acyl-carrier protein] => trans-Dec-2-enoyl-[acp]. (3R)-3-Hydroxydecanoyl-[acyl-carrier protein] <=> trans-Dec-2-enoyl-[acp] + H2O (R04535, EC 4.2.1.59). Catalysed by 3-hydroxyacyl-[acyl-carrier-protein] dehydratase: M3M38_03570, fabZ.
16. trans-Dec-2-enoyl-[acp] => Decanoyl-[acp]. Decanoyl-[acp] + NAD+ <=> trans-Dec-2-enoyl-[acp] + NADH + H+ (R04961, EC 1.3.1.9). Catalysed by enoyl-[acyl-carrier protein] reductase I: fabI; enoyl-[acyl-carrier protein] reductase II: M3M38_05800. Alternatively: Decanoyl-[acp] + NADP+ <=> trans-Dec-2-enoyl-[acp] + NADPH + H+ (R04962, EC 1.3.1.10). Catalysed by enoyl-[acyl-carrier protein] reductase I: fabI.
17. Decanoyl-[acp] + Malonyl-[acyl-carrier protein] => 3-Oxododecanoyl-[acp]. Decanoyl-[acp] + Malonyl-[acyl-carrier protein] <=> 3-Oxododecanoyl-[acp] + CO2 + Acyl-carrier protein (R04963, EC 2.3.1.179). Catalysed by 3-oxoacyl-[acyl-carrier-protein] synthase II: fabF.
18. 3-Oxododecanoyl-[acp] => (3R)-3-Hydroxydodecanoyl-[acyl-carrier protein]. (3R)-3-Hydroxydodecanoyl-[acyl-carrier protein] + NADP+ <=> 3-Oxododecanoyl-[acp] + NADPH + H+ (R04964, EC 1.1.1.100). Catalysed by 3-oxoacyl-[acyl-carrier protein] reductase: fabG.
19. (3R)-3-Hydroxydodecanoyl-[acyl-carrier protein] => trans-Dodec-2-enoyl-[acp]. (3R)-3-Hydroxydodecanoyl-[acyl-carrier protein] <=> trans-Dodec-2-enoyl-[acp] + H2O (R04965, EC 4.2.1.59). Catalysed by 3-hydroxyacyl-[acyl-carrier-protein] dehydratase: M3M38_03570, fabZ.
20. trans-Dodec-2-enoyl-[acp] => Dodecanoyl-[acyl-carrier protein]. Dodecanoyl-[acyl-carrier protein] + NAD+ <=> trans-Dodec-2-enoyl-[acp] + NADH + H+ (R04724, EC 1.3.1.9). Catalysed by enoyl-[acyl-carrier protein] reductase I: fabI; enoyl-[acyl-carrier protein] reductase II: M3M38_05800. Alternatively: Dodecanoyl-[acyl-carrier protein] + NADP+ <=> trans-Dodec-2-enoyl-[acp] + NADPH + H+ (R04725, EC 1.3.1.10). Catalysed by enoyl-[acyl-carrier protein] reductase I: fabI.
21. Dodecanoyl-[acyl-carrier protein] + Malonyl-[acyl-carrier protein] => 3-Oxotetradecanoyl-[acp]. Dodecanoyl-[acyl-carrier protein] + Malonyl-[acyl-carrier protein] <=> 3-Oxotetradecanoyl-[acp] + CO2 + Acyl-carrier protein (R04726, EC 2.3.1.179). Catalysed by 3-oxoacyl-[acyl-carrier-protein] synthase II: fabF.
22. 3-Oxotetradecanoyl-[acp] => (3R)-3-Hydroxytetradecanoyl-[acyl-carrier protein]. (3R)-3-Hydroxytetradecanoyl-[acyl-carrier protein] + NADP+ <=> 3-Oxotetradecanoyl-[acp] + NADPH + H+ (R04566, EC 1.1.1.100). Catalysed by 3-oxoacyl-[acyl-carrier protein] reductase: fabG.
23. (3R)-3-Hydroxytetradecanoyl-[acyl-carrier protein] => trans-Tetradec-2-enoyl-[acp]. (3R)-3-Hydroxytetradecanoyl-[acyl-carrier protein] <=> trans-Tetradec-2-enoyl-[acp] + H2O (R04568, EC 4.2.1.59). Catalysed by 3-hydroxyacyl-[acyl-carrier-protein] dehydratase: M3M38_03570, fabZ.
24. trans-Tetradec-2-enoyl-[acp] => Tetradecanoyl-[acp]. Tetradecanoyl-[acp] + NAD+ <=> trans-Tetradec-2-enoyl-[acp] + NADH + H+ (R04966, EC 1.3.1.9). Catalysed by enoyl-[acyl-carrier protein] reductase I: fabI; enoyl-[acyl-carrier protein] reductase II: M3M38_05800. Alternatively: Tetradecanoyl-[acp] + NADP+ <=> trans-Tetradec-2-enoyl-[acp] + NADPH + H+ (R04967, EC 1.3.1.10). Catalysed by enoyl-[acyl-carrier protein] reductase I: fabI.
25. Tetradecanoyl-[acp] + Malonyl-[acyl-carrier protein] => 3-Oxohexadecanoyl-[acp]. Tetradecanoyl-[acp] + Malonyl-[acyl-carrier protein] <=> 3-Oxohexadecanoyl-[acp] + CO2 + Acyl-carrier protein (R04968, EC 2.3.1.179). Catalysed by 3-oxoacyl-[acyl-carrier-protein] synthase II: fabF.
26. 3-Oxohexadecanoyl-[acp] => (3R)-3-Hydroxypalmitoyl-[acyl-carrier protein]. (3R)-3-Hydroxypalmitoyl-[acyl-carrier protein] + NADP+ <=> 3-Oxohexadecanoyl-[acp] + NADPH + H+ (R04543, EC 1.1.1.100). Catalysed by 3-oxoacyl-[acyl-carrier protein] reductase: fabG.
27. (3R)-3-Hydroxypalmitoyl-[acyl-carrier protein] => trans-Hexadec-2-enoyl-[acp]. (3R)-3-Hydroxypalmitoyl-[acyl-carrier protein] <=> trans-Hexadec-2-enoyl-[acp] + H2O (R04544, EC 4.2.1.59). Catalysed by 3-hydroxyacyl-[acyl-carrier-protein] dehydratase: M3M38_03570, fabZ.
28. trans-Hexadec-2-enoyl-[acp] => Hexadecanoyl-[acp]. Hexadecanoyl-[acp] + NAD+ <=> trans-Hexadec-2-enoyl-[acp] + NADH + H+ (R04969, EC 1.3.1.9). Catalysed by enoyl-[acyl-carrier protein] reductase I: fabI; enoyl-[acyl-carrier protein] reductase II: M3M38_05800. Alternatively: Hexadecanoyl-[acp] + NADP+ <=> trans-Hexadec-2-enoyl-[acp] + NADPH + H+ (R04970, EC 1.3.1.10). Catalysed by enoyl-[acyl-carrier protein] reductase I: fabI.

Fatty acid biosynthesis, initiation (module M00082, complete in this genome)
1. Acetyl-CoA => Malonyl-CoA. ATP + Acetyl-CoA + HCO3- <=> ADP + Orthophosphate + Malonyl-CoA (R00742, EC 6.4.1.2). Catalysed by acetyl-CoA carboxylase, biotin carboxylase subunit: M3M38_03565; acetyl-CoA carboxylase carboxyl transferase subunit alpha: M3M38_03555; acetyl-CoA carboxylase carboxyl transferase subunit beta: M3M38_03560; acetyl-CoA carboxylase biotin carboxyl carrier protein: M3M38_03575.
2. Malonyl-CoA => Malonyl-[acyl-carrier protein]. Malonyl-CoA + Acyl-carrier protein <=> CoA + Malonyl-[acyl-carrier protein] (R01626, EC 2.3.1.39). Catalysed by [acyl-carrier-protein] S-malonyltransferase: M3M38_03590.
3. From the substrate of step 1: Acetyl-CoA => Acetyl-[acyl-carrier protein]. Reaction R01624. No gene is listed for this step.
4. Acetyl-[acyl-carrier protein] + Malonyl-[acyl-carrier protein] => Acetoacetyl-[acp]. Reaction R04355 (fabF), as in step 1 of module M00083.
* Alternative to steps 3-4: Acetyl-CoA + Malonyl-[acyl-carrier protein] => Acetoacetyl-[acp]. Acetyl-CoA + Malonyl-[acyl-carrier protein] <=> Acetoacetyl-[acp] + CoA + CO2 (R10707, EC 2.3.1.180). Catalysed by 3-oxoacyl-[acyl-carrier-protein] synthase III: M3M38_03600.

Further reactions
* 3-Oxohexanoyl-CoA <=> Butanoyl-CoA + Acetyl-CoA. Acetyl-CoA + Butanoyl-CoA <=> CoA + 3-Oxohexanoyl-CoA (R01177, EC 2.3.1.9). Catalysed by acetyl-CoA C-acetyltransferase: M3M38_04715.
* Acetoacetyl-CoA <=> Acetyl-CoA. 2 Acetyl-CoA <=> CoA + Acetoacetyl-CoA (R00238, EC 2.3.1.9). Catalysed by acetyl-CoA C-acetyltransferase: M3M38_04715.
* Hexadecanoyl-[acp] => 3-Oxostearoyl-[acp]. Hexadecanoyl-[acp] + Malonyl-[acyl-carrier protein] <=> 3-Oxostearoyl-[acp] + Acyl-carrier protein + CO2 (R07762, EC 2.3.1.179). Catalysed by 3-oxoacyl-[acyl-carrier-protein] synthase II: fabF.
* 3-Oxostearoyl-[acp] => (3R)-3-Hydroxyoctadecanoyl-[acyl-carrier protein]. 3-Oxostearoyl-[acp] + NADPH + H+ <=> (3R)-3-Hydroxyoctadecanoyl-[acyl-carrier protein] + NADP+ (R07763, EC 1.1.1.100). Catalysed by 3-oxoacyl-[acyl-carrier protein] reductase: fabG.
* (3R)-3-Hydroxyoctadecanoyl-[acyl-carrier protein] => (2E)-Octadecenoyl-[acp]. (3R)-3-Hydroxyoctadecanoyl-[acyl-carrier protein] <=> (2E)-Octadecenoyl-[acp] + H2O (R07764, EC 2.3.1.-, 4.2.1.-). Catalysed by 3-hydroxyacyl-[acyl-carrier-protein] dehydratase: M3M38_03570, fabZ.
* (2E)-Octadecenoyl-[acp] => Octadecanoyl-[acyl-carrier protein]. (2E)-Octadecenoyl-[acp] + NADH + H+ <=> Octadecanoyl-[acyl-carrier protein] + NAD+ (R07765, EC 1.3.1.9). Catalysed by enoyl-[acyl-carrier protein] reductase I: fabI; enoyl-[acyl-carrier protein] reductase II: M3M38_05800.

Modules complete in this genome
* Fatty acid biosynthesis, initiation (M00082)
* Fatty acid biosynthesis, elongation (M00083)
